# Biosynthesis of secondary metabolites - Shewanella sp. JNE2 (part 2 of 3)
KEGG pathway shej01110
Organism: Shewanella sp. JNE2 (Prokaryotes > Bacteria > other Gammaproteobacteria > Shewanella)
Derived from the reference map by orthology, which does not show that the pathway is active here.

Phenylalanine biosynthesis, chorismate => phenylpyruvate => phenylalanine (module M00024, complete in this genome)
(2) Prephenate <=> Phenylpyruvate. Prephenate <=> Phenylpyruvate + H2O + CO2 (R01373, EC 4.2.1.51). Catalysed by chorismate mutase / prephenate dehydratase: MZ182_05605.
(3) Phenylpyruvate <=> L-Phenylalanine. L-Phenylalanine + 2-Oxoglutarate <=> Phenylpyruvate + L-Glutamate (R00694, EC 2.6.1.1, 2.6.1.57, 2.6.1.9). Catalysed by aspartate aminotransferase: MZ182_10240; histidinol-phosphate aminotransferase: hisC; aromatic-amino-acid transaminase: MZ182_09885.

Cysteine biosynthesis, serine => cysteine (module M00021, complete in this genome)
(1) L-Serine <=> O-Acetyl-L-serine. L-Serine + Acetyl-CoA <=> O-Acetyl-L-serine + CoA (R00586, EC 2.3.1.30). Catalysed by serine O-acetyltransferase: cysE (MZ182_10775).
(2) O-Acetyl-L-serine + Hydrogen sulfide <=> L-Cysteine. O-Acetyl-L-serine + Hydrogen sulfide <=> L-Cysteine + Acetate (R00897, EC 2.5.1.47). Catalysed by cysteine synthase: cysK (MZ182_11915).

C5 isoprenoid biosynthesis, non-mevalonate pathway (module M00096, partly present)
(1) D-Glyceraldehyde 3-phosphate + Pyruvate <=> 1-Deoxy-D-xylulose 5-phosphate. Pyruvate + D-Glyceraldehyde 3-phosphate <=> 1-Deoxy-D-xylulose 5-phosphate + CO2 (R05636, EC 2.2.1.7). Catalysed by 1-deoxy-D-xylulose-5-phosphate synthase: dxs (MZ182_06080).
(2) 1-Deoxy-D-xylulose 5-phosphate <=> 2-C-Methyl-D-erythritol 4-phosphate. 2-C-Methyl-D-erythritol 4-phosphate + NADP+ <=> 1-Deoxy-D-xylulose 5-phosphate + NADPH + H+ (R05688, EC 1.1.1.267). Catalysed by 1-deoxy-D-xylulose-5-phosphate reductoisomerase: ispC (MZ182_06475).
(3) 2-C-Methyl-D-erythritol 4-phosphate <=> 4-(Cytidine 5'-diphospho)-2-C-methyl-D-erythritol. 2-C-Methyl-D-erythritol 4-phosphate + CTP <=> 4-(Cytidine 5'-diphospho)-2-C-methyl-D-erythritol + Diphosphate (R05633, EC 2.7.7.60). Catalysed by 2-C-methyl-D-erythritol 4-phosphate cytidylyltransferase: ispD (MZ182_14490).
(4) 4-(Cytidine 5'-diphospho)-2-C-methyl-D-erythritol <=> 2-Phospho-4-(cytidine 5'-diphospho)-2-C-methyl-D-erythritol. 4-(Cytidine 5'-diphospho)-2-C-methyl-D-erythritol + ATP <=> 2-Phospho-4-(cytidine 5'-diphospho)-2-C-methyl-D-erythritol + ADP (R05634, EC 2.7.1.148). Catalysed by 4-diphosphocytidyl-2-C-methyl-D-erythritol kinase: ispE (MZ182_03640).
(5) 2-Phospho-4-(cytidine 5'-diphospho)-2-C-methyl-D-erythritol <=> 2-C-Methyl-D-erythritol 2,4-cyclodiphosphate. 2-Phospho-4-(cytidine 5'-diphospho)-2-C-methyl-D-erythritol <=> 2-C-Methyl-D-erythritol 2,4-cyclodiphosphate + CMP (R05637, EC 4.6.1.12). Catalysed by 2-C-methyl-D-erythritol 2,4-cyclodiphosphate synthase: ispF (MZ182_14485).
(6) 2-C-Methyl-D-erythritol 2,4-cyclodiphosphate <=> 1-Hydroxy-2-methyl-2-butenyl 4-diphosphate. 2-C-Methyl-D-erythritol 2,4-cyclodiphosphate + 2 Reduced ferredoxin <=> 1-Hydroxy-2-methyl-2-butenyl 4-diphosphate + H2O + 2 Oxidized ferredoxin (R08689, EC 1.17.7.1). Catalysed by (E)-4-hydroxy-3-methylbut-2-enyl-diphosphate synthase: ispG (MZ182_13935). Alternatively: 1-Hydroxy-2-methyl-2-butenyl 4-diphosphate + H2O + Oxidized flavodoxin <=> 2-C-Methyl-D-erythritol 2,4-cyclodiphosphate + Reduced flavodoxin (R10859, EC 1.17.7.3). Catalysed by (E)-4-hydroxy-3-methylbut-2-enyl-diphosphate synthase: ispG.
(7) 1-Hydroxy-2-methyl-2-butenyl 4-diphosphate <=> Isopentenyl diphosphate. 1-Hydroxy-2-methyl-2-butenyl 4-diphosphate + 2 Reduced ferredoxin + 2 H+ <=> Isopentenyl diphosphate + 2 Oxidized ferredoxin + H2O (R05884, EC 1.17.7.4). Catalysed by 4-hydroxy-3-methylbut-2-en-1-yl diphosphate reductase: ispH (MZ182_05055).
(8) Isopentenyl diphosphate <=> Dimethylallyl diphosphate. Reaction R01123. No gene is listed for this step.

Lysine biosynthesis, DAP aminotransferase pathway, aspartate => lysine (module M00527, partly present)
(1) L-Aspartate <=> 4-Phospho-L-aspartate. Reaction R00480 (lysC, MZ182_14435, thrA, MZ182_02755), as in step 1 of module M00018.
(2) 4-Phospho-L-aspartate <=> L-Aspartate 4-semialdehyde. Reaction R02291 (MZ182_12275), as in step 2 of module M00018.
(3) L-Aspartate 4-semialdehyde <=> (2S,4S)-4-Hydroxy-2,3,4,5-tetrahydrodipicolinate. L-Aspartate 4-semialdehyde + Pyruvate <=> (2S,4S)-4-Hydroxy-2,3,4,5-tetrahydrodipicolinate + H2O (R10147, EC 4.3.3.7). Catalysed by 4-hydroxy-tetrahydrodipicolinate synthase: dapA (MZ182_08465).
(4) (2S,4S)-4-Hydroxy-2,3,4,5-tetrahydrodipicolinate <=> 2,3,4,5-Tetrahydrodipicolinate. 2,3,4,5-Tetrahydrodipicolinate + NAD+ + H2O <=> (2S,4S)-4-Hydroxy-2,3,4,5-tetrahydrodipicolinate + NADH + H+ (R04198, EC 1.17.1.8). Catalysed by 4-hydroxy-tetrahydrodipicolinate reductase: dapB (MZ182_15730). Alternatively: 2,3,4,5-Tetrahydrodipicolinate + NADP+ + H2O <=> (2S,4S)-4-Hydroxy-2,3,4,5-tetrahydrodipicolinate + NADPH + H+ (R04199, EC 1.17.1.8). Catalysed by 4-hydroxy-tetrahydrodipicolinate reductase: dapB.
(5) 2,3,4,5-Tetrahydrodipicolinate <=> LL-2,6-Diaminoheptanedioate. Reaction R07613. No gene is listed for this step.
(6) LL-2,6-Diaminoheptanedioate <=> meso-2,6-Diaminoheptanedioate (R02735, EC 5.1.1.7). Catalysed by diaminopimelate epimerase: dapF (MZ182_18605).
(7) meso-2,6-Diaminoheptanedioate <=> L-Lysine. meso-2,6-Diaminoheptanedioate <=> L-Lysine + CO2 (R00451, EC 4.1.1.20). Catalysed by diaminopimelate decarboxylase: lysA (MZ182_18610).

Photorespiration (module M00532, partly present)
(1) D-Ribulose 1,5-bisphosphate <=> 2-Phosphoglycolate + 3-Phospho-D-glycerate. Reaction R03140. No gene is listed for this step.
(2) 2-Phosphoglycolate <=> Glycolate. 2-Phosphoglycolate + H2O <=> Glycolate + Orthophosphate (R01334, EC 3.1.3.18). Catalysed by phosphoglycolate phosphatase: MZ182_07740, MZ182_19200.
(3) Glycolate + Oxygen <=> Glyoxylate + Hydrogen peroxide. Reaction R00475. No gene is listed for this step.
(4) Hydrogen peroxide <=> Oxygen. 2 Hydrogen peroxide <=> Oxygen + 2 H2O (R00009, EC 1.11.1.6). Catalysed by catalase: MZ182_02620, MZ182_07075.
(5) From the product of step 3: Glyoxylate + L-Glutamate <=> 2-Oxoglutarate + Glycine. Glycine + 2-Oxoglutarate <=> Glyoxylate + L-Glutamate (R00372, EC 2.6.1.44). Catalysed by alanine-glyoxylate transaminase / serine-glyoxylate transaminase / serine-pyruvate transaminase: MZ182_18760.
  Alternative to step 5: Glyoxylate => Glycine. L-Alanine + Glyoxylate <=> Pyruvate + Glycine (R00369, EC 2.6.1.44). Catalysed by alanine-glyoxylate transaminase / serine-glyoxylate transaminase / serine-pyruvate transaminase: MZ182_18760.
(6) Glycine <=> L-Serine. 5,10-Methylenetetrahydrofolate + Glycine + H2O <=> Tetrahydrofolate + L-Serine (R00945, EC 2.1.2.1). Catalysed by glycine hydroxymethyltransferase: MZ182_14600.
(7) L-Serine + Glyoxylate <=> Hydroxypyruvate + Glycine (R00588, EC 2.6.1.45). Catalysed by alanine-glyoxylate transaminase / serine-glyoxylate transaminase / serine-pyruvate transaminase: MZ182_18760.
(8) Hydroxypyruvate <=> D-Glycerate. D-Glycerate + NAD+ <=> Hydroxypyruvate + NADH + H+ (R01388, EC 1.1.1.29). Catalysed by glycerate dehydrogenase: MZ182_04675.
(9) D-Glycerate <=> 3-Phospho-D-glycerate. Reaction R01514. No gene is listed for this step.
(10) From the product of step 7: Glycine <=> Ammonia. Glycine + Tetrahydrofolate + NAD+ <=> 5,10-Methylenetetrahydrofolate + Ammonia + CO2 + NADH + H+ (R01221, EC 1.4.1.27). Catalysed by glycine cleavage system P protein (glycine dehydrogenase): gcvP (MZ182_17085); dihydrolipoyl dehydrogenase: lpdA (MZ182_18110); glycine cleavage system T protein (aminomethyltransferase): gcvT (MZ182_17095); glycine cleavage system H protein: gcvH (MZ182_17090).

Siroheme biosynthesis, glutamyl-tRNA => siroheme (module M00846, partly present)
(1) L-Glutamyl-tRNA(Glu) <=> (S)-4-Amino-5-oxopentanoate. Reaction R04109 (hemA), as in step 2 of module M00121.
(2) (S)-4-Amino-5-oxopentanoate <=> 5-Aminolevulinate. Reaction R02272 (hemL), as in step 3 of module M00121.
(3) 5-Aminolevulinate <=> Porphobilinogen. Reaction R00036 (hemB), as in step 4 of module M00121.
(4) Porphobilinogen <=> Hydroxymethylbilane. Reaction R00084 (hemC), as in step 5 of module M00121.
(5) Hydroxymethylbilane <=> Uroporphyrinogen III. Reaction R03165 (MZ182_18635), as in step 6 of module M00121.
(6) Uroporphyrinogen III <=> Precorrin 2. 2 S-Adenosyl-L-methionine + Uroporphyrinogen III <=> 2 S-Adenosyl-L-homocysteine + Precorrin 2 (R03194, EC 2.1.1.107). Catalysed by uroporphyrin-III C-methyltransferase: cobA (MZ182_16255); uroporphyrin-III C-methyltransferase: MZ182_18640.
(7) Precorrin 2 <=> Sirohydrochlorin. Precorrin 2 + NAD+ <=> Sirohydrochlorin + NADH + H+ (R03947, EC 1.3.1.76). Catalysed by precorrin-2 dehydrogenase: MZ182_12495.
(8) Sirohydrochlorin <=> Siroheme. Reaction R02864. No gene is listed for this step.

Pantothenate biosynthesis, valine/L-aspartate => pantothenate (module M00119, partly present)
(1) L-Valine <=> 3-Methyl-2-oxobutanoic acid. Reaction R01214 (MZ182_18945), as in step 5 of module M00019.
(2) 3-Methyl-2-oxobutanoic acid <=> 2-Dehydropantoate. 5,10-Methylenetetrahydrofolate + 3-Methyl-2-oxobutanoic acid + H2O <=> Tetrahydrofolate + 2-Dehydropantoate (R01226, EC 2.1.2.11). Catalysed by 3-methyl-2-oxobutanoate hydroxymethyltransferase: panB (MZ182_16730).
(3) 2-Dehydropantoate <=> (R)-Pantoate. (R)-Pantoate + NADP+ <=> 2-Dehydropantoate + NADPH + H+ (R02472, EC 1.1.1.169). Catalysed by 2-dehydropantoate 2-reductase: MZ182_03730.
(4) New starting compound: L-Aspartate <=> beta-Alanine. L-Aspartate <=> beta-Alanine + CO2 (R00489, EC 4.1.1.11). Catalysed by aspartate 1-decarboxylase: panP (MZ182_07060).
(5) (R)-Pantoate + beta-Alanine <=> Pantothenate. ATP + (R)-Pantoate + beta-Alanine <=> AMP + Diphosphate + Pantothenate (R02473, EC 6.3.2.1). Catalysed by pantoate--beta-alanine ligase: panC (MZ182_16735).

Ornithine-ammonia cycle (module M00978, partly present)
(1) Ammonia <=> L-Glutamine. ATP + L-Glutamate + Ammonia <=> ADP + Orthophosphate + L-Glutamine (R00253, EC 6.3.1.2). Catalysed by glutamine synthetase: glnA (MZ182_01340), MZ182_05180.
(2) L-Glutamine <=> Carbamoyl phosphate. 2 ATP + L-Glutamine + HCO3- + H2O <=> 2 ADP + Orthophosphate + L-Glutamate + Carbamoyl phosphate (R00575, EC 6.3.5.5). Catalysed by carbamoyl-phosphate synthase large subunit: carB (MZ182_15720); carbamoyl-phosphate synthase small subunit: carA (MZ182_15725).
(3) Carbamoyl phosphate <=> L-Citrulline. Carbamoyl phosphate + L-Ornithine <=> Orthophosphate + L-Citrulline (R01398, EC 2.1.3.3). Catalysed by ornithine carbamoyltransferase: MZ182_19280.
(4) L-Citrulline <=> N-(L-Arginino)succinate. ATP + L-Citrulline + L-Aspartate <=> AMP + Diphosphate + N-(L-Arginino)succinate (R01954, EC 6.3.4.5). Catalysed by argininosuccinate synthase: MZ182_19275.
(5) N-(L-Arginino)succinate <=> L-Arginine. N-(L-Arginino)succinate <=> Fumarate + L-Arginine (R01086, EC 4.3.2.1). Catalysed by argininosuccinate lyase: argH (MZ182_19270).
(6) L-Arginine <=> CO2 + Ammonia. Reaction R13308. No gene is listed for this step.

Trehalose biosynthesis, D-glucose-1P => trehalose (module M00565, partly present)
(1) D-Glucose 1-phosphate <=> ADP-glucose. ATP + D-Glucose 1-phosphate <=> Diphosphate + ADP-glucose (R00948, EC 2.7.7.27). Catalysed by glucose-1-phosphate adenylyltransferase: glgC (MZ182_05975).
(2) ADP-glucose <=> Amylose. ADP-glucose + Amylose <=> ADP + Amylose (R02421, EC 2.4.1.21). Catalysed by starch synthase: MZ182_05980.
(3) Amylose <=> Starch (R02110, EC 2.4.1.18). Catalysed by 1,4-alpha-glucan branching enzyme: glgB (MZ182_05960).
(4) Starch <=> Maltodextrin. Starch + n H2O <=> (n+1) Maltodextrin (R11261, EC 3.2.1.68). Catalysed by isoamylase: glgX (MZ182_05965).
(5) Maltodextrin <=> 1-alpha-D-[(1->4)-alpha-D-Glucosyl](n-1)-alpha-D-glucopyranoside. Reaction R01824. No gene is listed for this step.
(6) 1-alpha-D-[(1->4)-alpha-D-Glucosyl](n-1)-alpha-D-glucopyranoside <=> alpha,alpha-Trehalose. Reaction R11256. No gene is listed for this step.

C10-C20 isoprenoid biosynthesis, bacteria (module M00364, partly present)
(1) Dimethylallyl diphosphate + Isopentenyl diphosphate <=> Geranyl diphosphate. Dimethylallyl diphosphate + Isopentenyl diphosphate <=> Diphosphate + Geranyl diphosphate (R01658, EC 2.5.1.1). Catalysed by farnesyl diphosphate synthase: ispA (MZ182_06085).
(2) Geranyl diphosphate + Isopentenyl diphosphate <=> trans,trans-Farnesyl diphosphate. Geranyl diphosphate + Isopentenyl diphosphate <=> Diphosphate + trans,trans-Farnesyl diphosphate (R02003, EC 2.5.1.10). Catalysed by farnesyl diphosphate synthase: ispA.
(3) trans,trans-Farnesyl diphosphate + Isopentenyl diphosphate <=> Geranylgeranyl diphosphate. Reaction R02061. No gene is listed for this step.

Further reactions
  3-Oxo-OPC8-CoA <=> OPC6-CoA. OPC6-CoA + Acetyl-CoA <=> CoA + 3-Oxo-OPC8-CoA (R07891, EC 2.3.1.16). Catalysed by acetyl-CoA acyltransferase: fadA (MZ182_00060), fadI (MZ182_12360).
  3-Oxo-OPC6-CoA <=> OPC4-CoA. OPC4-CoA + Acetyl-CoA <=> CoA + 3-Oxo-OPC6-CoA (R07895, EC 2.3.1.16). Catalysed by acetyl-CoA acyltransferase: fadA, fadI.
  3-Oxo-OPC4-CoA <=> (+)-7-Isojasmonic acid CoA. (+)-7-Isojasmonic acid CoA + Acetyl-CoA <=> CoA + 3-Oxo-OPC4-CoA (R07899, EC 2.3.1.16). Catalysed by acetyl-CoA acyltransferase: fadA, fadI.
  Acetyl-CoA <=> Acetoacetyl-CoA. 2 Acetyl-CoA <=> CoA + Acetoacetyl-CoA (R00238, EC 2.3.1.16, 2.3.1.9). Catalysed by acetyl-CoA C-acetyltransferase: MZ182_06680; acetyl-CoA acyltransferase: fadA, fadI.
  trans-Anhydromevalonate 5-phosphate <=> Isopentenyl phosphate. trans-Anhydromevalonate 5-phosphate <=> Isopentenyl phosphate + CO2 (R12895, EC 4.1.1.126). Catalysed by flavin prenyltransferase: MZ182_03790.
  D-Mannose 6-phosphate <=> D-Mannose 1-phosphate (R01818, EC 5.4.2.8). Catalysed by phosphomannomutase: MZ182_06955.
  Anthraniloyl-CoA <=> 2-Methylquinolin-4-ol. Anthraniloyl-CoA + 2 Malonyl-CoA <=> 2-Methylquinolin-4-ol + 3 CO2 + 3 CoA (R12049, EC 2.3.1.-). Catalysed by acyl carrier protein: MZ182_01515, MZ182_01520, acpP (MZ182_07780).
  Indoleglycerol phosphate <=> Indole. Indoleglycerol phosphate <=> Indole + D-Glyceraldehyde 3-phosphate (R02340, EC 4.2.1.20). Catalysed by tryptophan synthase alpha chain: trpA; tryptophan synthase beta chain: trpB.
  L-Methionine <=> S-Adenosyl-L-methionine. Orthophosphate + Diphosphate + S-Adenosyl-L-methionine <=> ATP + L-Methionine + H2O (R00177, EC 2.5.1.6). Catalysed by S-adenosylmethionine synthetase: metK (MZ182_04030).
  Prephenate <=> L-Arogenate. Oxaloacetate + L-Arogenate <=> L-Aspartate + Prephenate (R01731, EC 2.6.1.57). Catalysed by aromatic-amino-acid transaminase: MZ182_09885.
  L-Arogenate <=> L-Phenylalanine. L-Arogenate <=> L-Phenylalanine + H2O + CO2 (R00691, EC 4.2.1.51). Catalysed by chorismate mutase / prephenate dehydratase: MZ182_05605.
  Cadaverine => N-Hydroxycadaverine. Cadaverine + FADH2 + Oxygen <=> N-Hydroxycadaverine + FAD + H2O (R13598, EC 1.14.13.-). Catalysed by putrescine/cadaverine/1,3-diaminopropane N-hydroxylase: MZ182_12115.
  L-Glutamate + L-Cysteine => gamma-L-Glutamyl-L-cysteine. ATP + L-Glutamate + L-Cysteine <=> ADP + Orthophosphate + gamma-L-Glutamyl-L-cysteine (R00894, EC 6.3.2.2). Catalysed by glutamate---cysteine ligase: gshA (MZ182_04925).
  trans,trans-Farnesyl diphosphate <=> di-trans,poly-cis-Undecaprenyl diphosphate. trans,trans-Farnesyl diphosphate + 8 Isopentenyl diphosphate <=> di-trans,poly-cis-Undecaprenyl diphosphate + 8 Diphosphate (R06447, EC 2.5.1.31). Catalysed by undecaprenyl diphosphate synthase: MZ182_06465.
  trans,trans-Farnesyl diphosphate <=> all-trans-Octaprenyl diphosphate. trans,trans-Farnesyl diphosphate + 5 Isopentenyl diphosphate <=> all-trans-Octaprenyl diphosphate + 5 Diphosphate (R09248, EC 2.5.1.90). Catalysed by octaprenyl-diphosphate synthase: ispB (MZ182_04580).
  Acyl-carrier protein + Malonyl-CoA <=> Malonyl-[acyl-carrier protein]. Malonyl-CoA + Acyl-carrier protein <=> CoA + Malonyl-[acyl-carrier protein] (R01626, EC 2.3.1.39). Catalysed by [acyl-carrier-protein] S-malonyltransferase: fabD (MZ182_07770).
  Acetate <=> Acetyl-CoA. ATP + Acetate + CoA <=> AMP + Diphosphate + Acetyl-CoA (R00235, EC 6.2.1.1). Catalysed by acetyl-CoA synthetase: acs (MZ182_11790).
  Propanoyl-CoA + Acetyl-CoA <=> 2-Methylacetoacetyl-CoA. Propanoyl-CoA + Acetyl-CoA <=> CoA + 2-Methylacetoacetyl-CoA (R00927, EC 2.3.1.16). Catalysed by acetyl-CoA acyltransferase: fadA, fadI.
  Acetaldehyde <=> Acetate. Acetaldehyde + NADP+ + H2O <=> Acetate + NADPH + H+ (R00711, EC 1.2.1.-). Catalysed by aldehyde dehydrogenase: MZ182_01095.
  Malonyl-CoA <=> Dodecanoyl-[acyl-carrier protein]. Malonyl-CoA + Acetyl-CoA <=> Dodecanoyl-[acyl-carrier protein] (R11671). Catalysed by 3-oxoacyl-[acyl-carrier protein] reductase: MZ182_01450, MZ182_06710, fabG (MZ182_07775); [acyl-carrier-protein] S-malonyltransferase: fabD.
  L-Aspartate <=> Oxaloacetate. L-Aspartate + 2-Oxoglutarate <=> Oxaloacetate + L-Glutamate (R00355, EC 2.6.1.1). Catalysed by aspartate aminotransferase: MZ182_10240.
  Oxaloacetate <=> Phosphoenolpyruvate. ATP + Oxaloacetate <=> ADP + Phosphoenolpyruvate + CO2 (R00341, EC 4.1.1.49). Catalysed by phosphoenolpyruvate carboxykinase (ATP): MZ182_01965.
  Pyruvate <=> Phosphoenolpyruvate. ATP + Pyruvate + H2O <=> AMP + Phosphoenolpyruvate + Orthophosphate (R00199, EC 2.7.9.2). Catalysed by pyruvate, water dikinase: ppsA (MZ182_11245).
  Pyruvate <=> Phosphoenolpyruvate. ATP + Pyruvate <=> ADP + Phosphoenolpyruvate (R00200, EC 2.7.1.40). Catalysed by pyruvate kinase: pyk (MZ182_09465).
  Pyruvate <=> Acetyl-CoA. Pyruvate + CoA + NAD+ <=> Acetyl-CoA + CO2 + NADH + H+ (R00209, EC 1.2.1.104). Catalysed by pyruvate dehydrogenase E1 component: aceE (MZ182_18120); dihydrolipoyl dehydrogenase: lpdA; pyruvate dehydrogenase E2 component (dihydrolipoyllysine-residue acetyltransferase): aceF (MZ182_18115).
  4-Coumarate <=> 4-Hydroxystyrene. 4-Coumarate <=> 4-Hydroxystyrene + CO2 (R02952, EC 4.1.1.102). Catalysed by flavin prenyltransferase: MZ182_03790.
  Sinapyl alcohol <=> Syringyl lignin (R03919, EC 1.11.1.21). Catalysed by catalase-peroxidase: katG (MZ182_01355).
  L-Tyrosine <=> 3-(4-Hydroxyphenyl)pyruvate. L-Tyrosine + 2-Oxoglutarate <=> 3-(4-Hydroxyphenyl)pyruvate + L-Glutamate (R00734, EC 2.6.1.1, 2.6.1.57, 2.6.1.9). Catalysed by aspartate aminotransferase: MZ182_10240; histidinol-phosphate aminotransferase: hisC; aromatic-amino-acid transaminase: MZ182_09885.
  Coniferyl alcohol <=> Guaiacyl lignin (R02596, EC 1.11.1.21). Catalysed by catalase-peroxidase: katG.
  4-Coumaryl alcohol <=> p-Hydroxyphenyl lignin (R04007, EC 1.11.1.21). Catalysed by catalase-peroxidase: katG.
  Dimethylallyl diphosphate <=> tRNA containing 6-isopentenyladenosine. Dimethylallyl diphosphate + tRNA adenine <=> Diphosphate + tRNA containing 6-isopentenyladenosine (R01122, EC 2.5.1.75). Catalysed by tRNA dimethylallyltransferase: miaA (MZ182_17420).
  Dimethylallyl diphosphate <=> 1-Hydroxy-2-methyl-2-butenyl 4-diphosphate. Dimethylallyl diphosphate + 2 Oxidized ferredoxin + H2O <=> 1-Hydroxy-2-methyl-2-butenyl 4-diphosphate + 2 Reduced ferredoxin + 2 H+ (R08210, EC 1.17.7.4). Catalysed by 4-hydroxy-3-methylbut-2-en-1-yl diphosphate reductase: ispH.
  L-Valine <=> 3-Methyl-2-oxobutanoic acid. L-Valine + Pyruvate <=> 3-Methyl-2-oxobutanoic acid + L-Alanine (R01215, EC 2.6.1.66). Catalysed by alanine-synthesizing transaminase: MZ182_09505.
  L-Valine <=> 3-Methyl-2-oxobutanoic acid. L-Valine + H2O + NAD+ <=> 3-Methyl-2-oxobutanoic acid + Ammonia + NADH + H+ (R01434, EC 1.4.1.9). Catalysed by leucine dehydrogenase: MZ182_11220.
  L-Isoleucine <=> (S)-3-Methyl-2-oxopentanoic acid. L-Isoleucine + NAD+ + H2O <=> (S)-3-Methyl-2-oxopentanoic acid + Ammonia + NADH + H+ (R02196, EC 1.4.1.9). Catalysed by leucine dehydrogenase: MZ182_11220.
  2-Oxoglutarate <=> Succinyl-CoA. 2-Oxoglutarate + CoA + NAD+ <=> Succinyl-CoA + CO2 + NADH + H+ (R08549, EC 1.2.1.105). Catalysed by 2-oxoglutarate dehydrogenase E1 component: sucA (MZ182_11380); dihydrolipoyl dehydrogenase: lpdA; 2-oxoglutarate dehydrogenase E2 component (dihydrolipoamide succinyltransferase): odhB (MZ182_11375).
  L-Glutamate <=> 2-Oxoglutarate. 2 L-Glutamate + NADP+ <=> L-Glutamine + 2-Oxoglutarate + NADPH + H+ (R00114, EC 1.4.1.13). Catalysed by glutamate synthase (NADPH) large chain: gltB (MZ182_05400); glutamate synthase (NADPH) small chain: MZ182_05395.
  L-Glutamate <=> L-Glutamyl 5-phosphate. ATP + L-Glutamate <=> ADP + L-Glutamyl 5-phosphate (R00239, EC 2.7.2.11). Catalysed by glutamate 5-kinase: proB (MZ182_15910), proB (MZ182_19880).
  L-Glutamate <=> N-Acetyl-L-glutamate. Acetyl-CoA + L-Glutamate <=> CoA + N-Acetyl-L-glutamate (R00259, EC 2.3.1.1). Catalysed by amino-acid N-acetyltransferase: argA (MZ182_01685).
  N-Acetyl-L-glutamate <=> N-Acetyl-L-glutamate 5-phosphate. ATP + N-Acetyl-L-glutamate <=> ADP + N-Acetyl-L-glutamate 5-phosphate (R02649, EC 2.7.2.8). Catalysed by acetylglutamate kinase: argB (MZ182_19285).
  Uroporphyrinogen I <=> Coproporphyrinogen I. Uroporphyrinogen I <=> Coproporphyrinogen I + 4 CO2 (R04972, EC 4.1.1.37). Catalysed by uroporphyrinogen decarboxylase: hemE.
  Heme <=> Heme O. Heme + H2O + trans,trans-Farnesyl diphosphate <=> Heme O + Diphosphate (R07411, EC 2.5.1.141). Catalysed by heme o synthase: cyoE (MZ182_00465), cyoE (MZ182_00635).
  Heme O <=> Heme A. Heme O + H2O + 2 Acceptor <=> Heme A + 2 Reduced acceptor (R07412, EC 1.17.99.9). Catalysed by heme a synthase: MZ182_00640.
  Heme <=> Biliverdin-IX-delta. Heme + 3 Reduced acceptor + 3 Oxygen <=> Biliverdin-IX-delta + CO + Fe2+ + 3 Acceptor + 3 H2O (R11816, EC 1.14.99.58). Catalysed by heme oxygenase (biliverdin-IX-beta and delta-forming): hutZ (MZ182_04530).
  3-Phospho-D-glycerate <=> 3-Phospho-D-glyceroyl phosphate. ATP + 3-Phospho-D-glycerate <=> ADP + 3-Phospho-D-glyceroyl phosphate (R01512, EC 2.7.2.3). Catalysed by phosphoglycerate kinase: MZ182_04045.
  3-Phospho-D-glycerate <=> 3-Phosphonooxypyruvate. 3-Phospho-D-glycerate + NAD+ <=> 3-Phosphonooxypyruvate + NADH + H+ (R01513, EC 1.1.1.95). Catalysed by D-3-phosphoglycerate dehydrogenase / 2-oxoglutarate reductase: serA (MZ182_16765).
  L-Serine <=> Pyruvate. L-Serine <=> Pyruvate + Ammonia (R00220, EC 4.3.1.17, 4.3.1.19). Catalysed by L-serine dehydratase: MZ182_10865; threonine dehydratase: ilvA (MZ182_18765).
  L-Serine <=> O-Phospho-L-serine. O-Phospho-L-serine + H2O <=> L-Serine + Orthophosphate (R00582, EC 3.1.3.3). Catalysed by phosphoserine phosphatase: serB (MZ182_14790).
  O-Phospho-L-serine <=> 3-Phosphonooxypyruvate. O-Phospho-L-serine + 2-Oxoglutarate <=> 3-Phosphonooxypyruvate + L-Glutamate (R04173, EC 2.6.1.52). Catalysed by phosphoserine aminotransferase: serC (MZ182_10365).
  L-Cystathionine <=> L-Homocysteine. L-Cystathionine + H2O <=> L-Homocysteine + Ammonia + Pyruvate (R01286, EC 4.4.1.13). Catalysed by cysteine-S-conjugate beta-lyase: MZ182_08640.
  L-Homocysteine <=> L-Methionine. 5-Methyltetrahydrofolate + L-Homocysteine <=> Tetrahydrofolate + L-Methionine (R00946, EC 2.1.1.13). Catalysed by 5-methyltetrahydrofolate--homocysteine methyltransferase: metH (MZ182_15845).
  2-(2'-Methylthio)ethylmalic acid <=> 3-(2'-Methylthio)ethylmalic acid (R08620, EC 4.2.1.170). Catalysed by 3-isopropylmalate/(R)-2-methylmalate dehydratase large subunit: leuC.
  2-Oxo-5-methylthiopentanoic acid <=> Homomethionine. 2-Oxo-5-methylthiopentanoic acid + L-Amino acid <=> Homomethionine + 2-Oxo acid (R08622, EC 2.6.1.-). Catalysed by branched-chain amino acid aminotransferase: MZ182_18945.
  L-Homocysteine <=> L-Methionine. 5-Methyltetrahydropteroyltri-L-glutamate + L-Homocysteine <=> Tetrahydropteroyltri-L-glutamate + L-Methionine (R04405, EC 2.1.1.14). Catalysed by 5-methyltetrahydropteroyltriglutamate--homocysteine methyltransferase: metE (MZ182_16930).
  D-Glycerate <=> 2-Phospho-D-glycerate. D-Glycerate + ATP <=> 2-Phospho-D-glycerate + ADP (R08572, EC 2.7.1.165). Catalysed by glycerate 2-kinase: MZ182_07065.
  2-Phospho-D-glycerate <=> Phosphoenolpyruvate. 2-Phospho-D-glycerate <=> Phosphoenolpyruvate + H2O (R00658, EC 4.2.1.11). Catalysed by enolase 1/2/3: eno (MZ182_14500).
  2-Phospho-D-glycerate <=> 3-Phospho-D-glycerate (R01518, EC 5.4.2.12). Catalysed by 2,3-bisphosphoglycerate-independent phosphoglycerate mutase: gpmM (MZ182_20095).
  Ammonia <=> L-Glutamine. L-Glutamine + H2O <=> L-Glutamate + Ammonia (R00256, EC 3.5.1.2, 6.3.5.5). Catalysed by glutaminase: glsB (MZ182_14140); carbamoyl-phosphate synthase large subunit: carB; carbamoyl-phosphate synthase small subunit: carA.
  L-Proline <=> (S)-1-Pyrroline-5-carboxylate. L-Proline + NAD+ <=> (S)-1-Pyrroline-5-carboxylate + NADH + H+ (R01248, EC 1.5.1.2). Catalysed by pyrroline-5-carboxylate reductase: proC (MZ182_14095).
  L-Proline <=> (S)-1-Pyrroline-5-carboxylate. L-Proline + NADP+ <=> (S)-1-Pyrroline-5-carboxylate + NADPH + H+ (R01251, EC 1.5.1.2). Catalysed by pyrroline-5-carboxylate reductase: proC.
  L-Proline <=> (S)-1-Pyrroline-5-carboxylate. L-Proline + Quinone <=> (S)-1-Pyrroline-5-carboxylate + Hydroquinone (R01253, EC 1.5.5.2). Catalysed by RHH-type transcriptional regulator, proline utilization regulon repressor / proline dehydrogenase / delta 1-pyrroline-5-carboxylate dehydrogenase: putA (MZ182_16555).
  ATP + Glycerol <=> ADP + sn-Glycerol 3-phosphate (R00847, EC 2.7.1.30). Catalysed by glycerol kinase: glpK (MZ182_01740).
  Links Glycerol and Glycerone. Glycerol + NAD+ <=> Glycerone + NADH + H+ (R01034, EC 1.1.1.6). Catalysed by glycerol dehydrogenase: MZ182_15750.
  CDP-diacylglycerol <=> Phosphatidylserine. CDP-diacylglycerol + L-Serine <=> CMP + Phosphatidylserine (R01800, EC 2.7.8.8). Catalysed by CDP-diacylglycerol---serine O-phosphatidyltransferase: pssA (MZ182_10170); CDP-diacylglycerol---serine O-phosphatidyltransferase: pssA (MZ182_04865).
